One subsystem of biomass-fuc101 (y1zh2/the-GEM-of-Kosakonia), a genome-scale metabolic model of an organism or community that the file does not name: 12 reactions.
The model file names no subsystems; reactions are grouped by the subsystem or pathway that their identifiers have in BiGG, VMH, KEGG or MetaCyc, so a group may be only a fragment of its pathway.

1. Aspartate kinase, EC 2.7.2.4
   Metabolite id: asp__L_cMetabolite name: L-AspartateMetabolite formula: C4H6NO4 + Metabolite id: atp_cMetabolite name: ATP C10H12N5O13P3Metabolite formula: C10H12N5O13P3 ⇌ Metabolite id: 4pasp_cMetabolite name: 4-Phospho-L-aspartateMetabolite formula: C4H6NO7P + Metabolite id: adp_cMetabolite name: ADP C10H12N5O10P2Metabolite formula: C10H12N5O10P2  (cytosol)

2. Aspartate-semialdehyde dehydrogenase, EC 1.2.1.11
   Metabolite id: aspsa_cMetabolite name: L-Aspartate 4-semialdehydeMetabolite formula: C4H7NO3 + Metabolite id: nadp_cMetabolite name: Nicotinamide adenine dinucleotide phosphateMetabolite formula: C21H25N7O17P3 ⇌ Metabolite id: 4pasp_cMetabolite name: 4-Phospho-L-aspartateMetabolite formula: C4H6NO7P + Metabolite id: nadph_cMetabolite name: Nicotinamide adenine dinucleotide phosphate - reducedMetabolite formula: C21H26N7O17P3  (cytosol)

3. Homoserine dehydrogenase (NADPH), EC 1.1.1.3
   Metabolite id: hom__L_cMetabolite name: L-HomoserineMetabolite formula: C4H9NO3 + Metabolite id: nadp_cMetabolite name: Nicotinamide adenine dinucleotide phosphateMetabolite formula: C21H25N7O17P3 ⇌ Metabolite id: aspsa_cMetabolite name: L-Aspartate 4-semialdehydeMetabolite formula: C4H7NO3 + Metabolite id: nadph_cMetabolite name: Nicotinamide adenine dinucleotide phosphate - reducedMetabolite formula: C21H26N7O17P3  (cytosol)

4. Dihydrodipicolinate synthase
   Metabolite id: aspsa_cMetabolite name: L-Aspartate 4-semialdehydeMetabolite formula: C4H7NO3 + Metabolite id: pyr_cMetabolite name: PyruvateMetabolite formula: C3H3O3 → Metabolite id: 23dhdp_cMetabolite name: 2,3-DihydrodipicolinateMetabolite formula: C7H5NO4  (cytosol)

5. Dihydrodipicolinate reductase (NADPH), EC 1.3.1.26
   Metabolite id: 23dhdp_cMetabolite name: 2,3-DihydrodipicolinateMetabolite formula: C7H5NO4 + Metabolite id: nadph_cMetabolite name: Nicotinamide adenine dinucleotide phosphate - reducedMetabolite formula: C21H26N7O17P3 → Metabolite id: nadp_cMetabolite name: Nicotinamide adenine dinucleotide phosphateMetabolite formula: C21H25N7O17P3 + Metabolite id: thdp_cMetabolite name: 2,3,4,5-TetrahydrodipicolinateMetabolite formula: C7H7NO4  (cytosol)

6. Tetrahydrodipicolinate succinylase, EC 2.3.1.117
   Metabolite id: succoa_cMetabolite name: Succinyl-CoAMetabolite formula: C25H35N7O19P3S + Metabolite id: thdp_cMetabolite name: 2,3,4,5-TetrahydrodipicolinateMetabolite formula: C7H7NO4 → Metabolite id: coa_cMetabolite name: Coenzyme AMetabolite formula: C21H32N7O16P3S + Metabolite id: sl2a6o_cMetabolite name: N-Succinyl-2-L-amino-6-oxoheptanedioateMetabolite formula: C11H12NO8  (cytosol)

7. Succinyldiaminopimelate transaminase, EC 2.6.1.17
   Metabolite id: akg_cMetabolite name: 2-OxoglutarateMetabolite formula: C5H4O5 + Metabolite id: sl26da_cMetabolite name: N-Succinyl-LL-2,6-diaminoheptanedioateMetabolite formula: C11H16N2O7 ⇌ Metabolite id: glu__L_cMetabolite name: L-GlutamateMetabolite formula: C5H8NO4 + Metabolite id: sl2a6o_cMetabolite name: N-Succinyl-2-L-amino-6-oxoheptanedioateMetabolite formula: C11H12NO8  (cytosol)

8. Homoserine kinase, EC 2.7.1.39
   Metabolite id: atp_cMetabolite name: ATP C10H12N5O13P3Metabolite formula: C10H12N5O13P3 + Metabolite id: hom__L_cMetabolite name: L-HomoserineMetabolite formula: C4H9NO3 → Metabolite id: adp_cMetabolite name: ADP C10H12N5O10P2Metabolite formula: C10H12N5O10P2 + Metabolite id: phom_cMetabolite name: O-Phospho-L-homoserineMetabolite formula: C4H8NO6P  (cytosol)

9. Threonine synthase, EC 4.2.3.1
   Metabolite id: phom_cMetabolite name: O-Phospho-L-homoserineMetabolite formula: C4H8NO6P → Metabolite id: thr__L_cMetabolite name: L-ThreonineMetabolite formula: C4H9NO3  (cytosol)

10. Succinyl-diaminopimelate desuccinylase, EC 3.5.1.18
   Metabolite id: sl26da_cMetabolite name: N-Succinyl-LL-2,6-diaminoheptanedioateMetabolite formula: C11H16N2O7 → Metabolite id: 26dap_LL_cMetabolite name: LL-2,6-DiaminoheptanedioateMetabolite formula: C7H14N2O4 + Metabolite id: succ_cMetabolite name: SuccinateMetabolite formula: C4H4O4  (cytosol)

11. Diaminopimelate epimerase, EC 5.1.1.7
   Metabolite id: 26dap_LL_cMetabolite name: LL-2,6-DiaminoheptanedioateMetabolite formula: C7H14N2O4 ⇌ Metabolite id: 26dap__M_cMetabolite name: Meso-2,6-DiaminoheptanedioateMetabolite formula: C7H14N2O4  (cytosol)

12. Diaminopimelate decarboxylase, EC 4.1.1.20
   Metabolite id: 26dap__M_cMetabolite name: Meso-2,6-DiaminoheptanedioateMetabolite formula: C7H14N2O4 → Metabolite id: co2_cMetabolite name: CO2 CO2Metabolite formula: CO2 + Metabolite id: lys__L_cMetabolite name: L-LysineMetabolite formula: C6H15N2O2  (cytosol)

Subsystem: Threonine and Lysine Metabolism